One subsystem of Pseudomonas_fluorescens_SBW25_SEED_model (auz107/DS_Lab), a genome-scale metabolic model of Pseudomonas fluorescens: 4 reactions and 7 genes.
The model file names no subsystems; reactions are grouped by the subsystem or pathway that their identifiers have in BiGG, VMH, KEGG or MetaCyc, so a group may be only a fragment of its pathway.

1. thiosulfate:cyanide sulfurtranserase, EC 2.8.1.1
   HCN + H2S2O3 <=> Thiocyanate + Sulfite  (cytosol_0)
   Genes: kb|g.392.peg.5654

2. hydrogen-sulfide:NADP+ oxidoreductase, EC 1.8.1.2
   3 H2O + 3 NADP + H2S <=> 3 NADPH + Sulfite + 4 H+  (cytosol_0)
   Genes: kb|g.392.peg.2197 and unknown gene

3. adenosine 3',5'-bisphosphate,sulfite:oxidized-thioredoxin oxidoreductase, EC 1.8.4.8
   3-phosphoadenylylsulfate + trdrd => trdox + Sulfite + Adenosine 3-5-bisphosphate  (cytosol_0)
   Genes: kb|g.392.peg.4955 and kb|g.392.peg.4955

4. FMNH2-dependent monooxygenase (methanesulfonate), EC 1.14.14.34
   methanesulfonate + FMNH2 + O2 => FMN + Formaldehyde + H2O + Sulfite  (cytosol_0)
   Genes: kb|g.392.peg.5677 or kb|g.392.peg.1534 or kb|g.392.peg.1303 or kb|g.392.peg.3012

Genes: kb|g.392.peg.5654, kb|g.392.peg.4955, kb|g.392.peg.5677, kb|g.392.peg.1534, kb|g.392.peg.1303, kb|g.392.peg.3012, kb|g.392.peg.2197

Subsystem: Sulfur metabolism